2702.457 (emmamglass/bacterialvaginosis_interactions): One carbon pool by folate
Organism: Gardnerella vaginalis
4 reactions and 4 genes.
The model file names no subsystems; reactions are grouped by the subsystem or pathway that their identifiers have in BiGG, VMH, KEGG or MetaCyc, so a group may be only a fragment of its pathway.
The model names genes by KEGG entries, such as lpil:LIP_0154. These are probably homologs, not this organism's own genes.

reaction | equation | compartment | EC | gene rule | PMID
rxn32228_c: 5-Formyltetrahydrofolate Cyclo-Ligase | 5-Formyltetrahydrofolate + ATP -> 5-10-Methenyltetrahydrofolate + ADP + Phosphate | cytosol | 6.3.3.2 | lpil:LIP_0154 | -
rxn35246_c: Methenyltetrahydrofolate Cyclohydrolase | H+ + 10-Formyltetrahydrofolate <-> H2O + 5-10-Methenyltetrahydrofolate | cytosol | 3.5.4.9 | gva:HMPREF0424_0600 | -
rxn32777_c: Methylenetetrahydrofolate Dehydrogenase (Nadp+) | NADPH + 5-10-Methenyltetrahydrofolate <-> NADP + 5-10-Methylenetetrahydrofolate | cytosol | 1.5.1.5 | gva:HMPREF0424_0600 | -
rxn30128_c: 10-Formyltetrahydrofolate:L-methionyl-tRNA N-formyltransferase | L-Methionyl-tRNA + 10-Formyltetrahydrofolate <-> N-Formylmethionyl-tRNA + H+ + Tetrahydrofolate | cytosol | 2.1.2.9 | exm:U719_10860 or thef:E1B22_08265 | -

Genes: lpil:LIP_0154, gva:HMPREF0424_0600, exm:U719_10860, thef:E1B22_08265